One subsystem of Path2Models BMID000000140421, a genome-scale metabolic model of Acidithiobacillus ferrooxidans (strain ATCC 53993): 10 reactions and 15 genes.
The model assigns no subsystems; reactions are grouped by the KEGG pathway of their KEGG reaction, so a group may be only a fragment of its pathway. Arrows are two-way because the pipeline did not curate directions.

1. Succinate-semialdehyde:NAD+ oxidoreductase, EC 1.2.1.16, 1.2.1.24
   2 H(+) + NADH(2-) + succinate(2-) ⇌ 4-oxobutanoate + H2O + NAD(+)  (intracellular)
   Genes: Lferr_1262

2. Succinate-semialdehyde:NADP+ oxidoreductase, EC 1.2.1.16, 1.2.1.79
   2 H(+) + succinate(2-) + NADPH ⇌ 4-oxobutanoate + H2O + NADP(+)  (intracellular)
   Genes: Lferr_1262

3. R03545, EC 1.1.1.-
   H(+) + butanal + NADPH ⇌ butan-1-ol + NADP(+)  (intracellular)

4. butanal:NADP+ oxidoreductase (CoA-acylating), EC 1.2.1.10, 1.2.1.57
   H(+) + butanoyl-CoA + NADPH ⇌ butanal + CoA + NADP(+)  (intracellular)

5. ATP:butanoate 1-phosphotransferase, EC 2.7.2.7
   ATP + butyrate ⇌ butanoyl phosphate(2-) + ADP  (intracellular)

6. butanoyl-CoA:phosphate butanoyltransferase, EC 2.3.1.19
   CoA + butanoyl phosphate(2-) ⇌ butanoyl-CoA + phosphate  (intracellular)
   Genes: Lferr_1483 or MetaCyc_GHE0_1508_MONOMER

7. (S)-3-Hydroxybutanoyl-CoA hydro-lyase, EC 4.2.1.-, 4.2.1.116, 4.2.1.17, 4.2.1.55
   H2O + crotonoyl-CoA(4-) ⇌ (S)-3-hydroxybutanoyl-CoA(4-)  (intracellular)

8. pyruvate:pyruvate acetaldehydetransferase (decarboxylating), EC 2.2.1.6, 4.1.3.18
   H(+) + 2 pyruvate ⇌ CO(2) + 2-acetyllactate  (intracellular)
   Genes: Lferr_0892 or Lferr_0893 or MetaCyc_GHE0_908_MONOMER or MetaCyc_GHE0_909_MONOMER

9. pyruvate:ferredoxin 2-oxidoreductase (CoA-acetylating), EC 1.2.7.-, 1.2.7.1
   H(+) + CO(2) + reduced ferredoxin + acetyl-CoA(4-) ⇌ CoA + oxidized ferredoxin + pyruvate  (intracellular)
   Genes: Lferr_1074 or Lferr_1488 or Lferr_1489 or Lferr_1490 or Lferr_1567 or Lferr_2674 or Lferr_2675 or Lferr_2676

10. Acetyl-CoA:formate C-acetyltransferase, EC 1.97.1.4, 2.3.1.54
   CoA + pyruvate ⇌ acetyl-CoA(4-) + formate  (intracellular)
   Genes: Lferr_1074 or Lferr_1488 or Lferr_1489 or Lferr_1490 or Lferr_1567 or Lferr_2674 or Lferr_2675 or Lferr_2676

Genes: Lferr_1262, Lferr_0892, Lferr_0893, MetaCyc_GHE0_908_MONOMER, MetaCyc_GHE0_909_MONOMER, Lferr_1483, MetaCyc_GHE0_1508_MONOMER, Lferr_1074, Lferr_1488, Lferr_1489, Lferr_1490, Lferr_1567, Lferr_2674, Lferr_2675, Lferr_2676

Subsystem: Butanoate metabolism